One subsystem of Path2Models BMID000000141724, a genome-scale metabolic model of Methylomonas methanica (strain MC09): 7 reactions and 13 genes.
The model assigns no subsystems; reactions are grouped by the KEGG pathway of their KEGG reaction, so a group may be only a fragment of its pathway. Arrows are two-way because the pipeline did not curate directions.

- alpha-D-glucose 6-phosphate(2-) ⇌ alpha-D-glucose 1-phosphate(2-) in the intracellular. alpha-D-Glucose 1-phosphate 1,6-phosphomutase (EC 5.4.2.10, 5.4.2.2, 5.4.2.5, 5.4.2.6, 5.4.2.8), encoded by Metme_0377 or Metme_3325 or MetaCyc_GH4A_3351_MONOMER or MetaCyc_GH4A_3905_MONOMER or MetaCyc_GH4A_384_MONOMER.
- H(+) + diphosphate(3-) + UDP-D-glucose(2-) ⇌ H(+) + UTP (3-) + alpha-D-glucose 1-phosphate(2-) in the intracellular. UTP:alpha-D-glucose-1-phosphate uridylyltransferase (EC 2.7.7.9), encoded by Metme_0633 or MetaCyc_GH4A_641_MONOMER.
- alpha-D-galactose 1-phosphate(2-) + UDP-D-glucose(2-) ⇌ alpha-D-glucose 1-phosphate(2-) + UDP-alpha-D-galactose in the intracellular. UDP-glucose:alpha-D-galactose-1-phosphate uridylyltransferase (EC 2.7.7.12), no gene assigned.
- UDP-D-glucose(2-) ⇌ UDP-alpha-D-galactose in the intracellular. UDP-glucose 4-epimerase (EC 5.1.3.2), encoded by Metme_2452 or Metme_3649 or MetaCyc_GH4A_2476_MONOMER or MetaCyc_GH4A_3679_MONOMER.
- UDP-alpha-D-galactose ⇌ UDP-alpha-D-galactofuranose in the intracellular. UDP-D-galactopyranose furanomutase (EC 5.4.99.9), no gene assigned.
- H(+) + alpha-D-glucose 6-phosphate(2-) + ADP ⇌ ATP + alpha-D-glucose in the intracellular. ATP:alpha-D-glucose 6-phosphotransferase (EC 2.7.1.1, 2.7.1.2), encoded by Metme_4375 or Metme_3726.
- H2O + alpha-D-glucose 6-phosphate(2-) ⇌ phosphate + alpha-D-glucose in the intracellular. alpha-D-Glucose 6-phosphate phosphohydrolase (EC 3.1.3.9), encoded by Metme_3726 or Metme_4375.

Subsystem: Galactose metabolism